Cholesterol metabolism in Escherichia coli PA42
Subsystem of AGORA2 Escherichia coli PA42, a genome-scale metabolic model of Escherichia coli PA42, version 2.01. It holds 4 reactions and 3 genes.

1. Dimethylallyltranstransferase, EC 2.5.1.1
   Dimethylallyl diphosphate + Isopentenyl diphosphate => Geranyl diphosphate + Diphosphate  (cytosol)
   Genes: ECPA42_RS22020 and unknown gene and ECPA42_RS05515 and unknown gene

2. Geranyltranstransferase, EC 2.5.1.10
   Geranyl diphosphate + Isopentenyl diphosphate => Farnesyl diphosphate + Diphosphate  (cytosol)
   Genes: ECPA42_RS05515 and unknown gene and ECPA42_RS22020 and unknown gene

3. Farnesyltranstransferase, EC 2.5.1.29
   Farnesyl diphosphate + Isopentenyl diphosphate => 2-trans,6-trans,10-trans-geranylgeranyl diphosphate(3-) + Diphosphate  (cytosol)
   Genes: ECPA42_RS05515

4. Farnesyltranstransferase (Trans, Trans, Cis-Geranylgeranyl Diphosphate-Generating), EC 2.5.1.-
   Farnesyl diphosphate + Isopentenyl diphosphate => Diphosphate + trans,trans,cis-Geranylgeranyl diphosphate  (cytosol)
   Genes: ECPA42_RS23430